Cardiolipin Biosynthesis CL(16:1(9Z)/22:6(4Z,7Z,10Z,13Z,16Z,19Z)/18:2(9Z,12Z)/18:1(9Z)) (SMP0211734)

Organism: Homo sapiens
Category: Metabolic

Description
Cardiolipin (CL) is an important component of the inner mitochondrial membrane where it constitutes about 20% of the total lipid composition. It is essential for the optimal function of numerous enzymes that are involved in mitochondrial energy metabolism (Wikipedia). Cardiolipin biosynthesis occurs mainly in the mitochondria, but there also exists an alternative synthesis route for CDP-diacylglycerol that takes place in the endoplasmic reticulum. This second route may supplement this pathway. All membrane-localized enzymes are coloured dark green in the image. First, dihydroxyacetone phosphate (or glycerone phosphate) from glycolysis is used by the cytosolic enzyme glycerol-3-phosphate dehydrogenase [NAD(+)] to synthesize sn-glycerol 3-phosphate. Second, the mitochondrial outer membrane enzyme glycerol-3-phosphate acyltransferase esterifies an acyl-group to the sn-1 position of sn-glycerol 3-phosphate to form 1-acyl-sn-glycerol 3-phosphate (lysophosphatidic acid or LPA). Third, the enzyme 1-acyl-sn-glycerol-3-phosphate acyltransferase converts LPA into phosphatidic acid (PA or 1,2-diacyl-sn-glycerol 3-phosphate) by esterifying an acyl-group to the sn-2 position of the glycerol backbone. PA is then transferred to the inner mitochondrial membrane to continue cardiolipin synthesis. Fourth, magnesium-dependent phosphatidate cytidylyltransferase catalyzes the conversion of PA into CDP-diacylglycerol. Fifth, CDP-diacylglycerol--glycerol-3-phosphate 3-phosphatidyltransferase synthesizes phosphatidylglycerophosphate (PGP). Sixth, phosphatidylglycerophosphatase and protein-tyrosine phosphatase dephosphorylates PGP to form phosphatidylglycerol (PG). Last, cardiolipin synthase catalyzes the synthesis of cardiolipin by transferring a phosphatidyl group from a second CDP-diacylglycerol to PG. It requires a divalent metal cation cofactor.

Proteins
Glycerol-3-phosphate dehydrogenase [NAD(+)], cytoplasmic (GPD1, P21695); 1-Acyl-sn-glycerol-3-phosphate acyltransferase epsilon (AGPAT5, Q9NUQ2); Phosphatidate cytidylyltransferase 2 (CDS2, O95674); CDP-diacylglycerol--glycerol-3-phosphate 3-phosphatidyltransferase, mitochondrial (PGS1, Q32NB8); Phosphatidylglycerophosphatase and protein-tyrosine phosphatase 1 (PTPMT1, Q8WUK0); Cardiolipin synthase (CRLS1, Q9UJA2); Glycerol-3-phosphate acyltransferase

Genes in the diagram
GPAM

Metabolites
CDP-DG(16:1(9Z)/22:6(4Z,7Z,10Z,13Z,16Z,19Z)); CDP-DG(18:2(9Z,12Z)/18:1(9Z)); Coenzyme A; Cytidine monophosphate; Cytidine triphosphate; Dihydroxyacetone phosphate; Docosahexaenoyl-CoA; Glycerol 3-phosphate; Hydrogen Ion; LysoPA(16:1(9Z)/0:0); NAD; NADH; PA(16:1(9Z)/22:6(4Z,7Z,10Z,13Z,16Z,19Z)); PG(16:0/16:0); PGP(16:1(9Z)/22:6(4Z,7Z,10Z,13Z,16Z,19Z)); Phosphate; Pyrophosphate; Water

Reactions among these elements
1. Dihydroxyacetone phosphate + NADH => Glycerol 3-phosphate + NAD; catalyst: Glycerol-3-phosphate dehydrogenase [NAD(+)], cytoplasmic (GPD1)
2. LysoPA(16:1(9Z)/0:0) + Docosahexaenoyl-CoA => PA(16:1(9Z)/22:6(4Z,7Z,10Z,13Z,16Z,19Z)) + Coenzyme A; catalyst: 1-Acyl-sn-glycerol-3-phosphate acyltransferase epsilon (AGPAT5)
3. Cytidine triphosphate + PA(16:1(9Z)/22:6(4Z,7Z,10Z,13Z,16Z,19Z)) => Pyrophosphate + CDP-DG(16:1(9Z)/22:6(4Z,7Z,10Z,13Z,16Z,19Z)); catalyst: Phosphatidate cytidylyltransferase 2 (CDS2)
4. CDP-DG(16:1(9Z)/22:6(4Z,7Z,10Z,13Z,16Z,19Z)) + Glycerol 3-phosphate => PGP(16:1(9Z)/22:6(4Z,7Z,10Z,13Z,16Z,19Z)) + Cytidine monophosphate; catalyst: CDP-diacylglycerol--glycerol-3-phosphate 3-phosphatidyltransferase, mitochondrial (PGS1)

References
PMID 16678169, PMID 21173190, PMID 22409430, PMID 18238778, PMID 24549054, PMID 7772607, PMID 14702039, PMID 17974005